One subsystem of all_models_refined (auz107/DS_Lab), a genome-scale metabolic model of Aspergillus oryzae: 12 reactions and 9 genes.

- oxygen + L-tyrosine_C9H11NO3 => L-dopaquinone_C9H9NO4 + H2O_H2O. Tyrosinase, encoded by AO090038000061.
- oxygen + L-tyrosine_C9H11NO3 => L-dopaquinone_C9H9NO4 + H2O_H2O. Tyrosinase, encoded by AO090001000383.
- oxygen + L-tyrosine_C9H11NO3 => L-dopaquinone_C9H9NO4 + H2O_H2O. Tyrosinase, encoded by AO090001000117.
- oxygen + L-tyrosine_C9H11NO3 => L-dopaquinone_C9H9NO4 + H2O_H2O. Tyrosinase, encoded by AO090026000145.
- oxygen + L-tyrosine_C9H11NO3 => L-dopaquinone_C9H9NO4 + H2O_H2O. Tyrosinase, encoded by AO090012000590.
- L-dopaquinone_C9H9NO4 => 2,3-dihydroxyindole_C8H7NO2. Spontaneous conversion, no gene assigned.
- 2,3-dihydroxyindole_C8H7NO2 => melanins. Spontaneous conversion, no gene assigned.
- oxygen + L-tyrosine_C9H11NO3 => L-dopaquinone_C9H9NO4 + H2O_H2O. Tyrosinase, encoded by AO090023000424.
- oxygen + L-tyrosine_C9H11NO3 => L-dopaquinone_C9H9NO4 + H2O_H2O. Tyrosinase, encoded by AO090010000557.
- oxygen + L-tyrosine_C9H11NO3 => L-dopaquinone_C9H9NO4 + H2O_H2O. Tyrosinase, encoded by AO090026000145.
- oxygen + L-tyrosine_C9H11NO3 => L-dopaquinone_C9H9NO4 + H2O_H2O. Tyrosinase, encoded by AO090701000859.
- oxygen + L-tyrosine_C9H11NO3 => L-dopaquinone_C9H9NO4 + H2O_H2O. Tyrosinase, encoded by AO090113000032.

Genes: AO090038000061, AO090001000383, AO090001000117, AO090026000145, AO090012000590, AO090023000424, AO090010000557, AO090701000859, AO090113000032

Subsystem: Melanin biosynthesis